# Microbial metabolism in diverse environments - Caulobacter henricii (part 1 of 2)
KEGG pathway chq01120
Organism: Caulobacter henricii (Prokaryotes > Bacteria > Alphaproteobacteria > Caulobacter)
Projected from a reference pathway through KEGG orthologs, so not all of it need apply to this organism.
Class: Pathway map

## Pentose phosphate pathway, non-oxidative phase, fructose-6P => ribose-5P (module M00007, complete in this genome)
1. D-Fructose 6-phosphate + D-Glyceraldehyde 3-phosphate <=> D-Erythrose 4-phosphate + D-Xylulose 5-phosphate (R01067, EC 2.2.1.1). Catalysed by transketolase: AQ619_17355.
2. D-Erythrose 4-phosphate + D-Fructose 6-phosphate <=> Sedoheptulose 7-phosphate + D-Glyceraldehyde 3-phosphate. Sedoheptulose 7-phosphate + D-Glyceraldehyde 3-phosphate <=> D-Erythrose 4-phosphate + D-Fructose 6-phosphate (R08575, EC 2.2.1.2). Catalysed by transaldolase: AQ619_17385.
3. Sedoheptulose 7-phosphate + D-Glyceraldehyde 3-phosphate <=> D-Ribose 5-phosphate + D-Xylulose 5-phosphate (R01641, EC 2.2.1.1). Catalysed by transketolase: AQ619_17355.
4. D-Xylulose 5-phosphate <=> D-Ribulose 5-phosphate. D-Ribulose 5-phosphate <=> D-Xylulose 5-phosphate (R01529, EC 5.1.3.1). Catalysed by ribulose-phosphate 3-epimerase: AQ619_16625.
5. D-Ribulose 5-phosphate <=> D-Ribose 5-phosphate. D-Ribose 5-phosphate <=> D-Ribulose 5-phosphate (R01056, EC 5.3.1.6). Catalysed by ribose 5-phosphate isomerase A: AQ619_05875.

## Entner-Doudoroff pathway, glucose-6P => glyceraldehyde-3P + pyruvate (module M00008, complete in this genome)
1. beta-D-Glucose 6-phosphate <=> D-Glucono-1,5-lactone 6-phosphate. beta-D-Glucose 6-phosphate + NADP+ <=> D-Glucono-1,5-lactone 6-phosphate + NADPH + H+ (R02736, EC 1.1.1.363, 1.1.1.49). Catalysed by glucose-6-phosphate 1-dehydrogenase: AQ619_11595.
2. D-Glucono-1,5-lactone 6-phosphate <=> 6-Phospho-D-gluconate. D-Glucono-1,5-lactone 6-phosphate + H2O <=> 6-Phospho-D-gluconate (R02035, EC 3.1.1.31). Catalysed by 6-phosphogluconolactonase: AQ619_11590.
3. 6-Phospho-D-gluconate <=> 2-Dehydro-3-deoxy-6-phospho-D-gluconate. 6-Phospho-D-gluconate <=> 2-Dehydro-3-deoxy-6-phospho-D-gluconate + H2O (R02036, EC 4.2.1.12). Catalysed by phosphogluconate dehydratase: AQ619_11585.
4. 2-Dehydro-3-deoxy-6-phospho-D-gluconate <=> D-Glyceraldehyde 3-phosphate + Pyruvate (R05605, EC 4.1.2.14). Catalysed by 2-dehydro-3-deoxyphosphogluconate aldolase / (4S)-4-hydroxy-2-oxoglutarate aldolase: AQ619_07520.

## Assimilatory sulfate reduction, sulfate => H2S (module M00176, complete in this genome)
1. Sulfate <=> Adenylyl sulfate. ATP + Sulfate <=> Diphosphate + Adenylyl sulfate (R00529, EC 2.7.7.4). Catalysed by bifunctional enzyme CysN/CysC: AQ619_07465; sulfate adenylyltransferase subunit 2: AQ619_07470.
2. Adenylyl sulfate <=> 3'-Phosphoadenylyl sulfate. ATP + Adenylyl sulfate <=> ADP + 3'-Phosphoadenylyl sulfate (R00509, EC 2.7.1.25). Catalysed by bifunctional enzyme CysN/CysC: AQ619_07465.
3. 3'-Phosphoadenylyl sulfate <=> Sulfite. Thioredoxin + 3'-Phosphoadenylyl sulfate <=> Thioredoxin disulfide + Sulfite + Adenosine 3',5'-bisphosphate (R02021, EC 1.8.4.8). Catalysed by phosphoadenosine phosphosulfate reductase: AQ619_05055.
4. Sulfite <=> Hydrogen sulfide. Hydrogen sulfide + 3 NADP+ + 3 H2O <=> Sulfite + 3 NADPH + 3 H+ (R00858, EC 1.8.1.2). Catalysed by sulfite reductase (NADPH) flavoprotein alpha-component: AQ619_03705; sulfite reductase (NADPH) hemoprotein beta-component: AQ619_05045.

## CAM (Crassulacean acid metabolism), dark (module M00168, complete in this genome)
1. Phosphoenolpyruvate + CO2 <=> Oxaloacetate. Orthophosphate + Oxaloacetate <=> H2O + Phosphoenolpyruvate + CO2 (R00345, EC 4.1.1.31). Catalysed by phosphoenolpyruvate carboxylase: AQ619_07515.
2. Oxaloacetate <=> (S)-Malate. (S)-Malate + NAD+ <=> Oxaloacetate + NADH + H+ (R00342, EC 1.1.1.37). Catalysed by malate dehydrogenase: AQ619_17490.

## CAM (Crassulacean acid metabolism), light (module M00169, complete in this genome)
1. (S)-Malate <=> Pyruvate + CO2. (S)-Malate + NADP+ <=> Pyruvate + CO2 + NADPH + H+ (R00216, EC 1.1.1.40). Catalysed by malate dehydrogenase (oxaloacetate-decarboxylating)(NADP+): AQ619_00515, AQ619_04420.
2. Pyruvate <=> Phosphoenolpyruvate. ATP + Pyruvate + Orthophosphate <=> AMP + Phosphoenolpyruvate + Diphosphate (R00206, EC 2.7.9.1). Catalysed by pyruvate, orthophosphate dikinase: AQ619_09275.

## Ethylmalonyl pathway (module M00373, partly present)
1. Acetyl-CoA <=> Acetoacetyl-CoA. 2 Acetyl-CoA <=> CoA + Acetoacetyl-CoA (R00238, EC 2.3.1.9). Catalysed by acetyl-CoA C-acetyltransferase: AQ619_02370, AQ619_03580, AQ619_05740, AQ619_08375, AQ619_09685, AQ619_13235, AQ619_16200, AQ619_16780.
2. Acetoacetyl-CoA <=> (R)-3-Hydroxybutanoyl-CoA. (R)-3-Hydroxybutanoyl-CoA + NADP+ <=> Acetoacetyl-CoA + NADPH + H+ (R01977, EC 1.1.1.36). Catalysed by acetoacetyl-CoA reductase: AQ619_02375.
3. (R)-3-Hydroxybutanoyl-CoA <=> Crotonoyl-CoA. (R)-3-Hydroxybutanoyl-CoA <=> Crotonoyl-CoA + H2O (R03027, EC 4.2.1.55). Catalysed by 3-hydroxybutyryl-CoA dehydratase: AQ619_02705, AQ619_03860.
4. Crotonoyl-CoA <=> (2S)-Ethylmalonyl-CoA. (2S)-Ethylmalonyl-CoA + NADP+ <=> Crotonoyl-CoA + CO2 + NADPH + H+ (R09291, EC 1.3.1.85). Catalysed by crotonyl-CoA carboxylase/reductase: AQ619_02890.
5. (2S)-Ethylmalonyl-CoA <=> (2R)-Ethylmalonyl-CoA (R09979, EC 5.1.99.1). Catalysed by methylmalonyl-CoA/ethylmalonyl-CoA epimerase: AQ619_08570.
6. (2R)-Ethylmalonyl-CoA <=> (2S)-Methylsuccinyl-CoA (R09292, EC 5.4.99.63). Catalysed by ethylmalonyl-CoA mutase: AQ619_02915.
7. (2S)-Methylsuccinyl-CoA <=> 2-Methylfumaryl-CoA. (2S)-Methylsuccinyl-CoA + Electron-transferring flavoprotein <=> 2-Methylfumaryl-CoA + Reduced electron-transferring flavoprotein (R09293, EC 1.3.8.12). Catalysed by (2S)-methylsuccinyl-CoA dehydrogenase: AQ619_02845.
8. 2-Methylfumaryl-CoA <=> L-erythro-3-Methylmalyl-CoA. L-erythro-3-Methylmalyl-CoA <=> 2-Methylfumaryl-CoA + H2O (R05076, EC 4.2.1.148). Catalysed by 2-methylfumaryl-CoA hydratase: AQ619_17495.
9. L-erythro-3-Methylmalyl-CoA <=> Propanoyl-CoA + Glyoxylate. Propanoyl-CoA + Glyoxylate <=> L-erythro-3-Methylmalyl-CoA (R00934, EC 4.1.3.24). Catalysed by malyl-CoA/(S)-citramalyl-CoA lyase: AQ619_14395.
10. Glyoxylate <=> L-Malyl-CoA. L-Malyl-CoA <=> Acetyl-CoA + Glyoxylate (R00473, EC 4.1.3.24). Catalysed by malyl-CoA/(S)-citramalyl-CoA lyase: AQ619_14395.
11. L-Malyl-CoA <=> (S)-Malate. Reaction R10612. No gene is listed for this step.
12. From the product of step 9: Propanoyl-CoA <=> (S)-Methylmalonyl-CoA. ATP + Propanoyl-CoA + HCO3- <=> ADP + Orthophosphate + (S)-Methylmalonyl-CoA (R01859, EC 6.4.1.3). Catalysed by propionyl-CoA carboxylase alpha subunit: AQ619_10565; propionyl-CoA carboxylase beta subunit: AQ619_06450.
13. (S)-Methylmalonyl-CoA <=> (R)-Methylmalonyl-CoA. (R)-Methylmalonyl-CoA <=> (S)-Methylmalonyl-CoA (R02765, EC 5.1.99.1). Catalysed by methylmalonyl-CoA/ethylmalonyl-CoA epimerase: AQ619_08570.
14. (R)-Methylmalonyl-CoA <=> Succinyl-CoA (R00833, EC 5.4.99.2). Catalysed by methylmalonyl-CoA mutase: AQ619_05495, AQ619_05500.

## 3-Hydroxypropionate bi-cycle (module M00376, partly present)
1. Acetyl-CoA <=> Malonyl-CoA. ATP + Acetyl-CoA + HCO3- <=> ADP + Orthophosphate + Malonyl-CoA (R00742, EC 6.4.1.2). Catalysed by acetyl-CoA carboxylase, biotin carboxylase subunit: AQ619_09180; acetyl-CoA carboxylase carboxyl transferase subunit alpha: AQ619_14375; acetyl-CoA carboxylase carboxyl transferase subunit beta: AQ619_00535; acetyl-CoA carboxylase biotin carboxyl carrier protein: AQ619_09175.
2. Malonyl-CoA <=> 3-Oxopropanoate. Reaction R00740. No gene is listed for this step.
3. 3-Oxopropanoate <=> 3-Hydroxypropanoate. Reaction R09289. No gene is listed for this step.
4. 3-Hydroxypropanoate <=> 3-Hydroxypropionyl-CoA. Reaction R09286. No gene is listed for this step.
5. 3-Hydroxypropionyl-CoA <=> Propenoyl-CoA. 3-Hydroxypropionyl-CoA <=> Propenoyl-CoA + H2O (R03045, EC 4.2.1.17). Catalysed by 3-hydroxyacyl-CoA dehydrogenase / enoyl-CoA hydratase / 3-hydroxybutyryl-CoA epimerase: AQ619_16785.
6. Propenoyl-CoA <=> Propanoyl-CoA. Reaction R00919. No gene is listed for this step.
7. Propanoyl-CoA <=> (S)-Methylmalonyl-CoA. Reaction R01859 (AQ619_10565, AQ619_06450), as in step 12 of module M00373.
8. (S)-Methylmalonyl-CoA <=> (R)-Methylmalonyl-CoA. Reaction R02765 (AQ619_08570), as in step 13 of module M00373.
9. (R)-Methylmalonyl-CoA <=> Succinyl-CoA. Reaction R00833 (AQ619_05495, AQ619_05500), as in step 14 of module M00373.
10. Succinyl-CoA <=> Succinate. Reaction R00406. No gene is listed for this step.
11. Succinate <=> Fumarate. Quinone + Succinate <=> Hydroquinone + Fumarate (R02164, EC 1.3.5.1). Catalysed by succinate dehydrogenase flavoprotein subunit: AQ619_00615; succinate dehydrogenase iron-sulfur subunit: AQ619_00620; succinate dehydrogenase cytochrome b subunit: AQ619_00605; succinate dehydrogenase membrane anchor subunit: AQ619_00610.
12. Fumarate <=> (S)-Malate. (S)-Malate <=> Fumarate + H2O (R01082, EC 4.2.1.2). Catalysed by fumarate hydratase, class II: fumC (AQ619_11855).
13. (S)-Malate <=> L-Malyl-CoA. Reaction R00406. No gene is listed for this step.
14. L-Malyl-CoA <=> Acetyl-CoA + Glyoxylate. Reaction R00473 (AQ619_14395), as in step 10 of module M00373.
15. From the product of step 6: Propanoyl-CoA <=> L-erythro-3-Methylmalyl-CoA. Reaction R00934 (AQ619_14395), as in step 9 of module M00373.
16. L-erythro-3-Methylmalyl-CoA <=> 2-Methylfumaryl-CoA. Reaction R05076 (AQ619_17495), as in step 8 of module M00373.
17. 2-Methylfumaryl-CoA <=> 3-Methylfumaryl-CoA. Reaction R09283. No gene is listed for this step.
18. 3-Methylfumaryl-CoA <=> (3S)-Citramalyl-CoA. 3-Methylfumaryl-CoA + H2O <=> (3S)-Citramalyl-CoA (R09282, EC 4.2.1.153). Catalysed by 3-methylfumaryl-CoA hydratase: AQ619_04930.
19. (3S)-Citramalyl-CoA <=> Acetyl-CoA + Pyruvate (R00237, EC 4.1.3.25). Catalysed by malyl-CoA/(S)-citramalyl-CoA lyase: AQ619_14395.

## Reductive pentose phosphate cycle (Calvin cycle) (module M00165, partly present)
1. CO2 + D-Ribulose 1,5-bisphosphate <=> 3-Phospho-D-glycerate. Reaction R00024. No gene is listed for this step.
2. 3-Phospho-D-glycerate <=> 3-Phospho-D-glyceroyl phosphate. ATP + 3-Phospho-D-glycerate <=> ADP + 3-Phospho-D-glyceroyl phosphate (R01512, EC 2.7.2.3). Catalysed by phosphoglycerate kinase: pgk (AQ619_15125).
3. 3-Phospho-D-glyceroyl phosphate <=> D-Glyceraldehyde 3-phosphate. D-Glyceraldehyde 3-phosphate + Orthophosphate + NAD+ <=> 3-Phospho-D-glyceroyl phosphate + NADH + H+ (R01061, EC 1.2.1.12). Catalysed by glyceraldehyde 3-phosphate dehydrogenase (phosphorylating): gapA (AQ619_15120).
4. D-Glyceraldehyde 3-phosphate <=> Glycerone phosphate (R01015, EC 5.3.1.1). Catalysed by triosephosphate isomerase (TIM): AQ619_08950.
5. D-Glyceraldehyde 3-phosphate + Glycerone phosphate <=> D-Fructose 1,6-bisphosphate. D-Fructose 1,6-bisphosphate <=> Glycerone phosphate + D-Glyceraldehyde 3-phosphate (R01068, EC 4.1.2.13). Catalysed by fructose-bisphosphate aldolase, class II: AQ619_15130.
6. D-Fructose 1,6-bisphosphate <=> D-Fructose 6-phosphate. D-Fructose 1,6-bisphosphate + H2O <=> D-Fructose 6-phosphate + Orthophosphate (R00762, EC 3.1.3.11). Catalysed by fructose-1,6-bisphosphatase I: AQ619_09830; fructose-1,6-bisphosphatase II / sedoheptulose-1,7-bisphosphatase: glpX (AQ619_09835).
7. D-Fructose 6-phosphate + D-Glyceraldehyde 3-phosphate <=> D-Erythrose 4-phosphate + D-Xylulose 5-phosphate. Reaction R01067 (AQ619_17355), as in step 1 of module M00007.
8. D-Erythrose 4-phosphate + Glycerone phosphate <=> Sedoheptulose 1,7-bisphosphate. Sedoheptulose 1,7-bisphosphate <=> Glycerone phosphate + D-Erythrose 4-phosphate (R01829, EC 4.1.2.13). Catalysed by fructose-bisphosphate aldolase, class II: AQ619_15130.
9. From the product of step 7: D-Erythrose 4-phosphate + D-Fructose 6-phosphate <=> Sedoheptulose 7-phosphate + D-Glyceraldehyde 3-phosphate. Reaction R08575 (AQ619_17385), as in step 2 of module M00007.
10. From the product of step 8: Sedoheptulose 1,7-bisphosphate <=> Sedoheptulose 7-phosphate. Sedoheptulose 1,7-bisphosphate + H2O <=> Sedoheptulose 7-phosphate + Orthophosphate (R01845, EC 3.1.3.11, 3.1.3.37). Catalysed by fructose-1,6-bisphosphatase II / sedoheptulose-1,7-bisphosphatase: glpX.
11. Sedoheptulose 7-phosphate + D-Glyceraldehyde 3-phosphate <=> D-Ribose 5-phosphate + D-Xylulose 5-phosphate. Reaction R01641 (AQ619_17355), as in step 3 of module M00007.
12. D-Ribose 5-phosphate <=> D-Ribulose 5-phosphate. Reaction R01056 (AQ619_05875), as in step 5 of module M00007.
13. From the product of step 11: D-Xylulose 5-phosphate <=> D-Ribulose 5-phosphate. Reaction R01529 (AQ619_16625), as in step 4 of module M00007.
14. D-Ribulose 5-phosphate <=> D-Ribulose 1,5-bisphosphate. Reaction R01523. No gene is listed for this step.

## Pentose phosphate pathway (Pentose phosphate cycle) (module M00004, partly present)
1. beta-D-Glucose 6-phosphate <=> D-Glucono-1,5-lactone 6-phosphate. Reaction R02736 (AQ619_11595), as in step 1 of module M00008. Alternatively: beta-D-Glucose 6-phosphate + NAD+ <=> D-Glucono-1,5-lactone 6-phosphate + NADH + H+ (R10907, EC 1.1.1.363). Catalysed by glucose-6-phosphate 1-dehydrogenase: AQ619_11595.
2. D-Glucono-1,5-lactone 6-phosphate <=> 6-Phospho-D-gluconate. Reaction R02035 (AQ619_11590), as in step 2 of module M00008.
3. 6-Phospho-D-gluconate <=> D-Ribulose 5-phosphate. Reaction R01528 or R10221. No gene is listed for this step.
4. D-Ribulose 5-phosphate <=> D-Xylulose 5-phosphate. Reaction R01529 (AQ619_16625), as in step 4 of module M00007.
5. From the product of step 3: D-Ribulose 5-phosphate <=> D-Ribose 5-phosphate. Reaction R01056 (AQ619_05875), as in step 5 of module M00007.
6. D-Ribose 5-phosphate + D-Xylulose 5-phosphate <=> Sedoheptulose 7-phosphate + D-Glyceraldehyde 3-phosphate. Reaction R01641 (AQ619_17355), as in step 3 of module M00007.
7. Sedoheptulose 7-phosphate + D-Glyceraldehyde 3-phosphate <=> D-Erythrose 4-phosphate + D-Fructose 6-phosphate. Reaction R08575 (AQ619_17385), as in step 2 of module M00007.
8. D-Erythrose 4-phosphate + D-Xylulose 5-phosphate <=> D-Fructose 6-phosphate + D-Glyceraldehyde 3-phosphate. Reaction R01067 (AQ619_17355), as in step 1 of module M00007.
9. D-Fructose 6-phosphate <=> alpha-D-Glucose 6-phosphate. alpha-D-Glucose 6-phosphate <=> D-Fructose 6-phosphate (R13199, EC 5.3.1.9). Catalysed by glucose-6-phosphate isomerase: AQ619_00945.
10. alpha-D-Glucose 6-phosphate <=> beta-D-Glucose 6-phosphate (R02739, EC 5.3.1.9). Catalysed by glucose-6-phosphate isomerase: AQ619_00945.

## Reductive citrate cycle (Arnon-Buchanan cycle) (module M00173, partly present)
1. Acetyl-CoA <=> Pyruvate. Reaction R01196 or R10866. No gene is listed for this step.
2. Pyruvate <=> Phosphoenolpyruvate. Reaction R00206 (AQ619_09275), as in step 2 of module M00169.
3. Phosphoenolpyruvate <=> Oxaloacetate. Reaction R00345 (AQ619_07515), as in step 1 of module M00168.
4. Oxaloacetate <=> (S)-Malate. Reaction R00342 (AQ619_17490), as in step 2 of module M00168.
5. (S)-Malate <=> Fumarate. Reaction R01082 (fumC), as in step 12 of module M00376.
6. Fumarate <=> Succinate. Reaction R02164 (AQ619_00615, AQ619_00620, AQ619_00605, AQ619_00610), as in step 11 of module M00376.
7. Succinate <=> Succinyl-CoA. ATP + Succinate + CoA <=> ADP + Orthophosphate + Succinyl-CoA (R00405, EC 6.2.1.5). Catalysed by succinyl-CoA synthetase alpha subunit: AQ619_15625; succinyl-CoA synthetase beta subunit: sucC (AQ619_15630).
8. Succinyl-CoA <=> 2-Oxoglutarate. Reaction R01197. No gene is listed for this step.
9. 2-Oxoglutarate <=> Isocitrate. Isocitrate + NADP+ <=> 2-Oxoglutarate + CO2 + NADPH + H+ (R00267, EC 1.1.1.42). Catalysed by isocitrate dehydrogenase: AQ619_05140.
10. Isocitrate <=> cis-Aconitate. Isocitrate <=> cis-Aconitate + H2O (R01900, EC 4.2.1.3). Catalysed by aconitate hydratase: AQ619_17545.
11. cis-Aconitate <=> Citrate. Citrate <=> cis-Aconitate + H2O (R01325, EC 4.2.1.3). Catalysed by aconitate hydratase: AQ619_17545.
12. Citrate <=> (3S)-Citryl-CoA. Reaction R01322. No gene is listed for this step.
13. (3S)-Citryl-CoA <=> Oxaloacetate + Acetyl-CoA. Reaction R00354. No gene is listed for this step.

## Formaldehyde assimilation, serine pathway (module M00346, partly present)
1. Glycine <=> L-Serine. 5,10-Methylenetetrahydrofolate + Glycine + H2O <=> Tetrahydrofolate + L-Serine (R00945, EC 2.1.2.1). Catalysed by glycine hydroxymethyltransferase: glyA (AQ619_09970).
2. L-Serine <=> Hydroxypyruvate. Reaction R00588. No gene is listed for this step.
3. Hydroxypyruvate <=> D-Glycerate. D-Glycerate + NAD+ <=> Hydroxypyruvate + NADH + H+ (R01388, EC 1.1.1.26). Catalysed by glyoxylate reductase: AQ619_18005.
4. D-Glycerate <=> 2-Phospho-D-glycerate. Reaction R08572. No gene is listed for this step.
5. 2-Phospho-D-glycerate <=> Phosphoenolpyruvate. 2-Phospho-D-glycerate <=> Phosphoenolpyruvate + H2O (R00658, EC 4.2.1.11). Catalysed by enolase 1/2/3: eno (AQ619_08920).
6. Phosphoenolpyruvate <=> Oxaloacetate. Reaction R00345 (AQ619_07515), as in step 1 of module M00168.
7. Oxaloacetate <=> (S)-Malate. Reaction R00342 (AQ619_17490), as in step 2 of module M00168.
8. (S)-Malate <=> L-Malyl-CoA. Reaction R01256. No gene is listed for this step.
9. L-Malyl-CoA <=> Glyoxylate. Reaction R00473 (AQ619_14395), as in step 10 of module M00373.
10. Glyoxylate <=> Glycine. Reaction R00588. No gene is listed for this step.

## Galacturonate degradation, bacteria, galacturonate => pyruvate + glyceraldehyde-3P (module M00631, partly present)
1. D-Galacturonate <=> D-Tagaturonate (R01983, EC 5.3.1.12). Catalysed by glucuronate isomerase: AQ619_07500.
2. D-Tagaturonate <=> D-Altronate. Reaction R02555. No gene is listed for this step.
3. D-Altronate <=> 2-Dehydro-3-deoxy-D-gluconate. D-Altronate <=> 2-Dehydro-3-deoxy-D-gluconate + H2O (R01540, EC 4.2.1.7). Catalysed by altronate hydrolase: AQ619_07490.
4. 2-Dehydro-3-deoxy-D-gluconate <=> 2-Dehydro-3-deoxy-6-phospho-D-gluconate. ATP + 2-Dehydro-3-deoxy-D-gluconate <=> ADP + 2-Dehydro-3-deoxy-6-phospho-D-gluconate (R01541, EC 2.7.1.45). Catalysed by 2-dehydro-3-deoxygluconokinase: AQ619_07525, AQ619_12295.
5. 2-Dehydro-3-deoxy-6-phospho-D-gluconate <=> Pyruvate + D-Glyceraldehyde 3-phosphate. Reaction R05605 (AQ619_07520), as in step 4 of module M00008.

## Dimethylsulfoniopropionate (DMSP) degradation, demethylation pathway, DMSP => methanethiol (module M00990, partly present)
1. S,S-Dimethyl-beta-propiothetin <=> 3-(Methylthio)propanoate. Reaction R10333. No gene is listed for this step.
2. 3-(Methylthio)propanoate <=> 3-(Methylthio)propanoyl-CoA. ATP + 3-(Methylthio)propanoate + CoA <=> AMP + Diphosphate + 3-(Methylthio)propanoyl-CoA (R10820, EC 6.2.1.44). Catalysed by 3-(methylthio)propionyl---CoA ligase: AQ619_00740, AQ619_13115.
3. 3-(Methylthio)propanoyl-CoA <=> 3-(Methylthio)acryloyl-CoA. 3-(Methylthio)propanoyl-CoA + Acceptor <=> 3-(Methylthio)acryloyl-CoA + Reduced acceptor (R11130, EC 1.3.99.41). Catalysed by 3-(methylsulfanyl)propanoyl-CoA dehydrogenase: AQ619_01325, AQ619_16760.
4. 3-(Methylthio)acryloyl-CoA <=> Methanethiol + Acetaldehyde. Reaction R10936. No gene is listed for this step.

## Further reactions
- Crotonoyl-CoA <=> (S)-3-Hydroxybutanoyl-CoA. (S)-3-Hydroxybutanoyl-CoA <=> Crotonoyl-CoA + H2O (R03026, EC 4.2.1.17). Catalysed by 3-hydroxyacyl-CoA dehydrogenase / enoyl-CoA hydratase / 3-hydroxybutyryl-CoA epimerase: AQ619_16785.
- (S)-3-Hydroxybutanoyl-CoA <=> Acetoacetyl-CoA. (S)-3-Hydroxybutanoyl-CoA + NAD+ <=> Acetoacetyl-CoA + NADH + H+ (R01975, EC 1.1.1.35). Catalysed by 3-hydroxyacyl-CoA dehydrogenase / enoyl-CoA hydratase / 3-hydroxybutyryl-CoA epimerase: AQ619_16785; 3-hydroxyacyl-CoA dehydrogenase: AQ619_14710.
- 2-Hydroxy-2,4-pentadienoate <=> 4-Hydroxy-2-oxopentanoate. 2-Hydroxy-2,4-pentadienoate + H2O <=> 4-Hydroxy-2-oxopentanoate (R02601, EC 4.2.1.80). Catalysed by 2-keto-4-pentenoate hydratase: AQ619_07560.
- Oxaloacetate + Acetyl-CoA <=> Citrate. Citrate + CoA <=> Acetyl-CoA + H2O + Oxaloacetate (R00351, EC 2.3.3.1). Catalysed by citrate synthase: gltA (AQ619_08695), AQ619_17250, AQ619_17255.
- Isocitrate <=> Oxalosuccinate. Isocitrate + NADP+ <=> Oxalosuccinate + NADPH + H+ (R01899, EC 1.1.1.42). Catalysed by isocitrate dehydrogenase: AQ619_05140.
- Oxalosuccinate <=> 2-Oxoglutarate. Oxalosuccinate <=> 2-Oxoglutarate + CO2 (R00268, EC 1.1.1.42). Catalysed by isocitrate dehydrogenase: AQ619_05140.
- 2-Oxoglutarate <=> L-Glutamate. L-Glutamate + NADP+ + H2O <=> 2-Oxoglutarate + Ammonia + NADPH + H+ (R00248, EC 1.4.1.13). Catalysed by glutamate synthase (NADPH) large chain: AQ619_17245; glutamate synthase (NADPH) small chain: AQ619_17240.
- 5-Oxopentanoate <=> Glutarate. 5-Oxopentanoate + NAD+ + H2O <=> Glutarate + NADH + H+ (R02401, EC 1.2.1.20). Catalysed by succinate-semialdehyde dehydrogenase / glutarate-semialdehyde dehydrogenase: gabD (AQ619_14540).
- L-Lysine <=> D-Lysine (R00460, EC 5.1.1.10). Catalysed by amino-acid racemase: AQ619_15355.
- Delta1-Piperideine-2-carboxylate <=> L-Pipecolate. L-Pipecolate + NADP+ <=> Delta1-Piperideine-2-carboxylate + NADPH + H+ (R02203, EC 1.5.1.21). Catalysed by delta1-piperideine-2-carboxylate reductase: AQ619_05605.
- L-2-Aminoadipate 6-semialdehyde <=> L-2-Aminoadipate (R13037). Catalysed by L-aminoadipate-semialdehyde dehydrogenase: AQ619_10280.
- trans-Cinnamate <=> cis-3-(3-Carboxyethenyl)-3,5-cyclohexadiene-1,2-diol. trans-Cinnamate + Oxygen + NADH + H+ <=> cis-3-(3-Carboxyethenyl)-3,5-cyclohexadiene-1,2-diol + NAD+ (R06783, EC 1.14.12.19). Catalysed by 3-phenylpropionate/trans-cinnamate dioxygenase ferredoxin reductase component: AQ619_00625.
- trans-3-Hydroxycinnamate <=> trans-2,3-Dihydroxycinnamate. trans-3-Hydroxycinnamate + Oxygen + NADH + H+ <=> trans-2,3-Dihydroxycinnamate + H2O + NAD+ (R06787, EC 1.14.13.127). Catalysed by 3-(3-hydroxy-phenyl)propionate hydroxylase: AQ619_16845.
- 2-(1,2-Epoxy-1,2-dihydrophenyl)acetyl-CoA <=> 2-Oxepin-2(3H)-ylideneacetyl-CoA (R09837, EC 5.3.3.18). Catalysed by 2-(1,2-epoxy-1,2-dihydrophenyl)acetyl-CoA isomerase: AQ619_09030.
- 3-Oxo-5,6-dehydrosuberyl-CoA <=> 5-Carboxy-2-pentenoyl-CoA. 3-Oxo-5,6-dehydrosuberyl-CoA + CoA <=> 5-Carboxy-2-pentenoyl-CoA + Acetyl-CoA (R09839, EC 2.3.1.223). Catalysed by 2-(1,2-epoxy-1,2-dihydrophenyl)acetyl-CoA isomerase: AQ619_09030.
- 5-Carboxy-2-pentenoyl-CoA <=> (3S)-3-Hydroxyadipyl-CoA. 5-Carboxy-2-pentenoyl-CoA + H2O <=> (3S)-3-Hydroxyadipyl-CoA (R06942, EC 4.2.1.17). Catalysed by 3-hydroxyacyl-CoA dehydrogenase / enoyl-CoA hydratase / 3-hydroxybutyryl-CoA epimerase: AQ619_16785.
- (3S)-3-Hydroxyadipyl-CoA <=> 3-Oxoadipyl-CoA. (3S)-3-Hydroxyadipyl-CoA + NAD+ <=> 3-Oxoadipyl-CoA + NADH + H+ (R06941, EC 1.1.1.157, 1.1.1.35). Catalysed by 3-hydroxybutyryl-CoA dehydrogenase: AQ619_02755; 3-hydroxyacyl-CoA dehydrogenase / enoyl-CoA hydratase / 3-hydroxybutyryl-CoA epimerase: AQ619_16785.
- 3-Oxoadipyl-CoA <=> Succinyl-CoA. Succinyl-CoA + Acetyl-CoA <=> CoA + 3-Oxoadipyl-CoA (R00829, EC 2.3.1.174). Catalysed by 3-oxoadipyl-CoA thiolase: AQ619_10840.
- Acetate <=> Acetyl-CoA. ATP + Acetate + CoA <=> AMP + Diphosphate + Acetyl-CoA (R00235, EC 6.2.1.1). Catalysed by acetyl-CoA synthetase: AQ619_16995.
- 10-Formyltetrahydrofolate <=> 5,10-Methenyltetrahydrofolate. 5,10-Methenyltetrahydrofolate + H2O <=> 10-Formyltetrahydrofolate + H+ (R01655, EC 3.5.4.9). Catalysed by methylenetetrahydrofolate dehydrogenase (NADP+) / methenyltetrahydrofolate cyclohydrolase: AQ619_10240.
- 5,10-Methenyltetrahydrofolate <=> 5,10-Methylenetetrahydrofolate. 5,10-Methylenetetrahydrofolate + NADP+ <=> 5,10-Methenyltetrahydrofolate + NADPH (R01220, EC 1.5.1.5). Catalysed by methylenetetrahydrofolate dehydrogenase (NADP+) / methenyltetrahydrofolate cyclohydrolase: AQ619_10240.
- 5,10-Methylenetetrahydrofolate <=> 5-Methyltetrahydrofolate. 5-Methyltetrahydrofolate + NAD+ <=> 5,10-Methylenetetrahydrofolate + NADH + H+ (R07168, EC 1.5.1.54). Catalysed by methylenetetrahydrofolate reductase (NADH): AQ619_12030.
- (2R)-3-Sulfolactate <=> 3-Sulfopyruvate. (2R)-3-Sulfolactate + NAD+ <=> 3-Sulfopyruvate + NADH + H+ (R07136, EC 1.1.1.37). Catalysed by malate dehydrogenase: AQ619_17490.
- L-Aspartate <=> 4-Phospho-L-aspartate. ATP + L-Aspartate <=> ADP + 4-Phospho-L-aspartate (R00480, EC 2.7.2.4). Catalysed by aspartate kinase: AQ619_03415.
- 4-Phospho-L-aspartate <=> L-Aspartate 4-semialdehyde. L-Aspartate 4-semialdehyde + Orthophosphate + NADP+ <=> 4-Phospho-L-aspartate + NADPH + H+ (R02291, EC 1.2.1.11). Catalysed by aspartate-semialdehyde dehydrogenase: AQ619_00750, AQ619_01170.
- 3-Oxopropanoate <=> Acetyl-CoA. 3-Oxopropanoate + CoA + NAD+ <=> Acetyl-CoA + CO2 + NADH + H+ (R00705, EC 1.2.1.18, 1.2.1.27). Catalysed by malonate-semialdehyde dehydrogenase (acetylating) / methylmalonate-semialdehyde dehydrogenase: AQ619_06080.
- 3-Oxopropanoate <=> Acetyl-CoA. 3-Oxopropanoate + CoA + NADP+ <=> Acetyl-CoA + CO2 + NADPH + H+ (R00706, EC 1.2.1.18). Catalysed by malonate-semialdehyde dehydrogenase (acetylating) / methylmalonate-semialdehyde dehydrogenase: AQ619_06080.
- Acetaldehyde <=> Acetate. Acetaldehyde + NAD+ + H2O <=> Acetate + NADH + H+ (R00710, EC 1.2.1.3). Catalysed by aldehyde dehydrogenase (NAD+): AQ619_01955.
- Glycolate <=> Glyoxylate. Glycolate + NAD+ <=> Glyoxylate + NADH + H+ (R00717, EC 1.1.1.26). Catalysed by glyoxylate reductase: AQ619_18005.
- Fumarate + Acetoacetate <=> 4-Fumarylacetoacetate. Acetoacetate + Fumarate <=> 4-Fumarylacetoacetate + H2O (R01364, EC 3.7.1.2). Catalysed by fumarylacetoacetate (FAA) hydrolase: AQ619_04855.
- (S)-Malate <=> Glyoxylate. (S)-Malate + CoA <=> Acetyl-CoA + H2O + Glyoxylate (R00472, EC 2.3.3.9). Catalysed by malate synthase: AQ619_18100.
- Pyruvate <=> Phosphoenolpyruvate. ATP + Pyruvate <=> ADP + Phosphoenolpyruvate (R00200, EC 2.7.1.40). Catalysed by pyruvate kinase: AQ619_11565.
- Phosphonoacetaldehyde <=> Acetaldehyde. Phosphonoacetaldehyde + H2O <=> Acetaldehyde + Orthophosphate (R00747, EC 3.11.1.1). Catalysed by phosphonoacetaldehyde hydrolase: AQ619_06870.
- Pyruvate <=> Acetyl-CoA. Pyruvate + CoA + NAD+ <=> Acetyl-CoA + CO2 + NADH + H+ (R00209, EC 1.2.1.104). Catalysed by pyruvate dehydrogenase E1 component subunit alpha: AQ619_08910; pyruvate dehydrogenase E1 component subunit beta: AQ619_08905; pyruvate dehydrogenase E1 component: AQ619_06695; dihydrolipoyl dehydrogenase: AQ619_08890, AQ619_15590; pyruvate dehydrogenase E2 component (dihydrolipoyllysine-residue acetyltransferase): AQ619_08900.
- Succinate semialdehyde <=> Succinate. Succinate semialdehyde + NAD+ + H2O <=> Succinate + NADH + H+ (R00713, EC 1.2.1.16). Catalysed by succinate-semialdehyde dehydrogenase / glutarate-semialdehyde dehydrogenase: gabD.
